AGORA2 Streptococcus mutans TCI 222, a genome-scale metabolic model of Streptococcus mutans TCI 222: subsystems with one or two reactions

Benzoate degradation
- 2-Hydroxymuconate <=> 4-Oxalocrotonate in the cytosol. 4-oxalocrotonate tautomerase (EC 5.3.2.6), encoded by KA9_RS0104820.
- 2-Carboxy-2,5-dihydro-5-oxofuran-2-acetate + proton => 5-Oxo-4,5-dihydrofuran-2-acetate + Carbon dioxide in the cytosol. 4-carboxymuconolactone decarboxylase (EC 4.1.1.44), encoded by KA9_RS0103050 or trpC.

Zeatin biosynthesis
- ATP + Dimethylallyl diphosphate + proton <=> Isopentenyladenosine-5-triphosphate + Diphosphate in the cytosol. 2-Isopentenyl-diphosphate:ATP delta2-isopentenyltransferase, encoded by KA9_RS0104265 or folP.
- ADP + Dimethylallyl diphosphate + proton <=> Isopnetenyladenosine-5-diphosphate + Diphosphate in the cytosol. 2-Isopentenyl-diphosphate:ADP delta2-isopentenyltransferase, encoded by folP or KA9_RS0104265.

Carbon fixation pathways in prokaryotes
- 3-hydroxypropanoyl-CoA(4-) <=> Water + acryloyl-CoA(4-) in the cytosol. 3-Hydroxypropionyl-CoA hydro-lyase, encoded by WP_002266868.1.

Aminobenzoate degradation
- 4-nitrophenyl phosphate(2-) + Water => proton + hydrogenphosphate + 4-Hydroxynitrobenzene, p-Nitrophenol in the cytosol. 4-Nitrophenyl phosphate phosphohydrolase (EC 3.1.3.1, 3.1.3.2, 3.1.3.41), encoded by I6L88_RS05345.
- Benzamide + Water => benzoate + Ammonium in the cytosol. Acylamide aminohydrolase (EC 3.5.1.4), encoded by KA9_RS0108400.

Steroid metabolism
- Acetyl-CoA + cortisol <=> Coenzyme A + Hydrocortisone acetate in the cytosol. Acetyl-CoA:cortisol O-acetyltransferase, encoded by cysE.

Biotin metabolism
- 8-Amino-7-oxononanoate + S-Adenosyl-L-methionine <=> S-Adenosyl-4-methylthio-2-oxobutanoate + 7,8-Diaminononanoate in the cytosol. adenosylmethionine-8-amino-7-oxononanoate transaminase (EC 2.6.1.62), encoded by KA9_RS0101645.
- Holocarboxylase (biotin covalent bound to Lys residue of apoC) + ATP + Bicarbonate => ADP + Carboxybiotin-carboxyl-carrier protein + proton + hydrogenphosphate in the cytosol. biotin-carboxyl-carrier-protein:carbon-dioxide ligase (ADP-forming), encoded by (KA9_RS0106940 and KA9_RS0107670 and KA9_RS0107680 and unknown gene) or WP_019317586.1.

Atrazine degradation
- Biuret + Water <=> Allophanate + Ammonium in the cytosol. biuret amidohydrolase, encoded by WP_002271180.1 or KA9_RS0100650.
- Biuret + Water + proton <=> Carbon dioxide + Ammonium + Urea in the cytosol. Biuret amidohydrolase, encoded by WP_002271180.1 or KA9_RS0100650.

C5-branched dibasic acid metabolism
- (3S)-Citryl-CoA <=> Acetyl-CoA + proton + Oxaloacetate in the cytosol. (3S)-citryl-CoA oxaloacetate-lyase (acetyl-CoA-forming), encoded by WP_002266860.1.
- 2-Oxobutanoate + Carbon dioxide <=> proton + Methyloxaloacetate in the cytosol. methyloxaloacetate carboxy-lyase (2-oxobutanoate-forming), encoded by KA9_RS0104125 or WP_002271087.1.

Toluene degradation
- 4-Methylmuconolactone <=> 3-Methylmuconolactone in the cytosol. 4-Carboxymethyl-4-methylbut-2-en-1,4-olide methylmutase, encoded by WP_002263390.1.

Methane metabolism
- hydroxymethylglutathione + Nicotinamide adenine dinucleotide <=> S-formylglutathionate(1-) + proton + Nicotinamide adenine dinucleotide - reduced in the cytosol. formaldehyde dehydrogenase (EC 1.1.1, 1.1.1.284), encoded by KA9_RS0100545.
- S-(hydroxymethyl)glutathione(1-) + Nicotinamide adenine dinucleotide phosphate <=> S-formylglutathionate(1-) + proton + Nicotinamide adenine dinucleotide phosphate - reduced in the cytosol. S-(hydroxymethyl)glutathione:NADP+ oxidoreductase (EC 1.1.1.284), encoded by KA9_RS0100545.

Glyoxylate and dicarboxylate metabolism
- Carbon dioxide + glycolaldehyde => proton + 3-hydroxypyruvate in the cytosol. Glycoaldehyde:CO2 ligase (EC 4.1.1.40), encoded by KA9_RS0103050.
- ATP + D-glycerate => D-Glycerate 2-phosphate + ADP + proton in the cytosol. Glycerate Kinase (EC 2.7.1.165, 2.7.1.31), encoded by KA9_RS0104205.

Bile acid metabolism
- Glycodeoxycholic Acid + Water => deoxycholic acid + Glycine + proton in the extracellular space. Glycodeoxycholate hydrolysis by bile salt hydrolase (EC 3.5.1.24), encoded by WP_002269227.1 or KA9_RS0103060.
- Water + Taurodeoxycholic acid => deoxycholic acid + Taurine in the extracellular space. Taurodeoxycholate hydrolysis by bile salt hydrolase (EC 3.5.1.24), encoded by WP_002269227.1 or KA9_RS0103060.

tRNA Charging
- L-Glutamyl-tRNA(Glu) + proton + Nicotinamide adenine dinucleotide phosphate - reduced => L-Glutamate 1-semialdehyde + Nicotinamide adenine dinucleotide phosphate + tRNA (Glu) in the cytosol. glutamyl-tRNA reductase (EC 1.2.1.70), no gene assigned.
- ATP + L-glutamate + tRNA (Glu) => AMP + L-Glutamyl-tRNA(Glu) + Diphosphate in the cytosol. Glutamyl-tRNA synthetase (EC 6.1.1.17), encoded by KA9_RS0101410.

Geraniol degradation
- Water + Nicotinamide adenine dinucleotide + trans-Citral <=> Geranic acid + 2 proton + Nicotinamide adenine dinucleotide - reduced in the cytosol. geranial:NAD+ oxidoreductase, encoded by KA9_RS0104355 or I6L88_RS04405.

Biosynthesis of siderophore group nonribosomal peptides
- Water + Isochorismate => 2,3-Dihydro-2,3-dihydroxybenzoate + Pyruvate in the cytosol. isochorismatase (EC 3.3.2.1), encoded by I6L88_RS00675.

Histone phosphorylation
- Protein serine <=> [Protein]-D-serine in the cytosol. [Protein]-L-serine epimerase, encoded by racE or KA9_RS0107590.
- ATP + Protein histidine => ADP + proton + Protein N-pros-phosphohistidine in the cytosol. ATP:protein-L-histidine N(pi)-phosphotransferase, encoded by KA9_RS0108585 or I6L88_RS00060 or WP_002263147.1 or KA9_RS0105765.

Limonene and pinene degradation
- cis-2-Methyl-5-isopropylhexa-2,5-dienal + Water + Nicotinamide adenine dinucleotide <=> cis-2-Methyl-5-isopropylhexa-2,5-dienoic acid + 2 proton + Nicotinamide adenine dinucleotide - reduced in the cytosol. cis-2-Methyl-5-isopropylhexa-2,5-dienal dehydrogenase, encoded by I6L88_RS04405 or KA9_RS0104355.
- Water + Nicotinamide adenine dinucleotide + trans-2-Methyl-5-isopropylhexa-2,5-dienal <=> 2 proton + Nicotinamide adenine dinucleotide - reduced + trans-2-Methyl-5-isopropylhexa-2,5-dienoic acid in the cytosol. trans-2-Methyl-5-isopropylhexa-2,5-dienal dehydrogenase, encoded by KA9_RS0104355 or I6L88_RS04405.

Primary amine metabolism
- Water + N-Methyl-2-oxoglutaramate <=> 2-Oxoglutarate + methylammonium in the cytosol. N-Methyl-2-oxoglutaramate methylamidohydrolase, encoded by KA9_RS0103130 or WP_002274595.1.

Cyanoamino acid metabolism
- (Z)-Phenylacetaldehyde oxime <=> Benzyl cyanide + Water in the cytosol. (Z)-phenylacetaldehyde-oxime hydro-lyase, encoded by KA9_RS0108005 or WP_002263464.1.

Oxidative phosphorylation
- Water + Diphosphate => proton + 2 hydrogenphosphate in the cytosol. Inorganic Diphosphatase (EC 3.6.1.1), encoded by KA9_RS0107445 or I6L88_RS01335.

Lipoate metabolism
- ATP + Lipoate <=> lipoyl-AMP(1-) + Diphosphate in the cytosol. RE1944 (EC 2.3.1.65), encoded by KA9_RS0100595.

Selenoamino acid metabolism
- Water + Se-Adenosylselenohomocysteine => Adenosine + Selenohomocysteine in the cytosol. Se-Adenosylselenohomocysteine Hydrolase (EC 3.3.1.1), encoded by I6L88_RS00675.

ROS detoxification
- 2 proton + 2 superoxide => Hydrogen peroxide + O2 in the cytosol. Superoxide Dismutase (EC 1.15.1.1), encoded by KA9_RS0102800.
- Hydrogen peroxide + Reduced thioredoxin => 2 Water + Oxidized thioredoxin in the cytosol. hydrogen peroxide reductase (thioredoxin) (EC 1.11.1.7), encoded by WP_002264478.1 or KA9_RS0108165.

Taurine and hypotaurine metabolism
- Water + Hypotaurine + Nicotinamide adenine dinucleotide <=> proton + Nicotinamide adenine dinucleotide - reduced + Taurine in the cytosol. Hypotaurine:NAD+ Oxidoreductase, encoded by WP_002267243.1.
- L-arginine + Taurine <=> Ornithine + Taurocyamine in the cytosol. L-arginine:taurine amidinotransferase, encoded by KA9_RS0102175.

Others
- ATP + Dephospho-CoA + proton <=> Adenine + 2-(5-triphosphoribosyl)-3-dephospho-CoA in the cytosol. triphosphoribosyl-dephospho-CoA synthase, encoded by WP_002266834.1 or KA9_RS0107385 or KA9_RS0103775.

CoA catabolism
- N-[(R)-pantothenoyl]-L-cysteinate + ATP <=> N-((R)-4-Phosphopantothenoyl)-L-cysteine + ADP + proton in the cytosol. ATP:Pantothenate 4-Phosphotransferase (EC 2.7.1.33), encoded by KA9_RS0104995.

Bile acid synthesis
- Nicotinamide adenine dinucleotide + 5beta-cholestane-3alpha,7alpha,26-triol <=> proton + Nicotinamide adenine dinucleotide - reduced + 3alpha,7alpha-dihydroxy-5beta-cholestan-26-al in the cytosol. Alcohol Dehydrogenase Bile Acid Biosynthesis, encoded by KA9_RS0108160 or KA9_RS0100665.